Organism: Rattus norvegicus
Category: Metabolic

Description
A triglyceride (TG, triacylglycerol, TAG, or triacylglyceride) is an ester derived from glycerol and three fatty acids. Triglycerides are the main constituents of body fat in humans and other animals, as well as vegetable fat. They are also present in the blood to enable the bidirectional transference of adipose fat and blood glucose from the liver, and are a major component of human skin oils (Wikipedia). De novo biosynthesis of triglycerides is also known as the phosphatidic acid pathway, and it is mainly associated with the liver and adipose tissue. All membrane-localized enzymes are coloured dark green in the image. First, dihydroxyacetone phosphate (or glycerone phosphate) from glycolysis is used by the cytosolic enzyme glycerol-3-phosphate dehydrogenase [NAD(+)] to synthesize sn-glycerol 3-phosphate. Second, the mitochondrial outer membrane enzyme glycerol-3-phosphate acyltransferase esterifies an acyl-group to the sn-1 position of sn-glycerol 3-phosphate to form 1-acyl-sn-glycerol 3-phosphate (lysophosphatidic acid or LPA). The next three steps are localized to the endoplasmic reticulum membrane. The enzyme 1-acyl-sn-glycerol-3-phosphate acyltransferase converts LPA into phosphatidic acid (1,2-diacyl-sn-glycerol 3-phosphate) by esterifying an acyl-group to the sn-2 position of the glycerol backbone. Next, magnesium-dependent phosphatidate phosphatase catalyzes the conversion of phosphatidic acid into diacylglycerol. Last, the enzyme diacylglycerol O-acyltransferase synthesizes triacylglycerol from diacylglycerol and a fatty acyl-CoA.

Proteins
Glycerol-3-phosphate dehydrogenase [NAD(+)] (Gpd1l, D3ZAP9); Glycerol-3-phosphate acyltransferase 2, mitochondrial (Gpat2, D3ZI76); 1-acylglycerol-3-phosphate O-acyltransferase 1; Lipin 2; Diacylglycerol O-acyltransferase 1 (Dgat1, Q9ERM3)

Metabolites
Coenzyme A; DG(14:0/20:4(8Z,11Z,14Z,17Z)/0:0); Dihydroxyacetone phosphate; Eicosatetraenoyl-CoA; Glycerol 3-phosphate; Hydrogen Ion; LPA(14:0/0:0); NAD; NADH; PA(14:0/20:4(8Z,11Z,14Z,17Z)); Phosphate; TG(14:0/20:4(8Z,11Z,14Z,17Z)/20:4(8Z,11Z,14Z,17Z)); Tetradecanoyl-CoA; Water

Reactions
1. NADH + Dihydroxyacetone phosphate + Hydrogen Ion => NAD + Glycerol 3-phosphate; catalyst: Glycerol-3-phosphate dehydrogenase [NAD(+)], cytoplasmic (Gpd1l)
2. Tetradecanoyl-CoA + Glycerol 3-phosphate => Coenzyme A + LPA(14:0/0:0); catalyst: Glycerol-3-phosphate acyltransferase 2, mitochondrial (Gpat2)
3. Transport: LPA(14:0/0:0) [Mitochondrial Outer Membrane] => LPA(14:0/0:0) [Endoplasmic Reticulum Membrane]
4. LPA(14:0/0:0) + Eicosatetraenoyl-CoA => Coenzyme A + PA(14:0/20:4(8Z,11Z,14Z,17Z)); catalyst: 1-acylglycerol-3-phosphate O-acyltransferase 1
5. Water + PA(14:0/20:4(8Z,11Z,14Z,17Z)) => DG(14:0/20:4(8Z,11Z,14Z,17Z)/0:0) + Phosphate; catalyst: Lipin 2
6. DG(14:0/20:4(8Z,11Z,14Z,17Z)/0:0) + Eicosatetraenoyl-CoA => Coenzyme A + TG(14:0/20:4(8Z,11Z,14Z,17Z)/20:4(8Z,11Z,14Z,17Z)); catalyst: Diacylglycerol O-acyltransferase (Dgat1)

Linked pathways
Glycolysis via Dihydroxyacetone phosphate

Pathway: De Novo Triacylglycerol Biosynthesis TG(14:0/20:4(8Z,11Z,14Z,17Z)/20:4(8Z,11Z,14Z,17Z)) (SMP0088284, PW089303)